One subsystem of clo.ace.001 (qks1lver/mass), a genome-scale metabolic model of Clostridium acetobutylicum ATCC 824: 9 reactions and 6 genes.

- ADP + 0.74 H+ + sn-Glycerol 3-phosphate => ATP + Glycerol in the cytoplasm. glycerol kinase (EC 2.7.1.30), encoded by CAC1321.
- NADP+ + Glycerol <=> H+ + NADPH + D-Glyceraldehyde in the cytoplasm. alcohol dehydrogenase|alcohol dehydrogenase (NADP+)|aldehyde reductase|glycerol dehydrogenase (NADP+) (EC 1.1.1.1, 1.1.1.2, 1.1.1.21, 1.1.1.72), encoded by CAC3375|CAP0035|CAP0162.
- ADP + 0.76 H+ + 3-Phospho-D-glycerate => ATP + D-Glycerate in the cytoplasm. glycerate kinase (EC 2.7.1.31), encoded by CAC2834.
- CoA + Hexadecanoic acid <=> H2O + Acyl-CoA in the cytoplasm. Unassigned, encoded by Unassigned.
- CoA + 1,2-didodecanoyl-sn-glycerol 3-phosphate <=> Acyl-CoA + 1-Acyl-sn-glycerol 3-phosphate in the cytoplasm. 1-acylglycerol-3-phosphate O-acyltransferase (EC 2.3.1.51), encoded by CAC0965.
- ATP + 1,2-Diacyl-sn-glycerol <=> ADP + 1,2-didodecanoyl-sn-glycerol 3-phosphate in the cytoplasm. diacylglycerol kinase (EC 2.7.1.107), encoded by CAC1294.
- 1,2-Diacyl-sn-glycerol + UDP-glucose <=> UDP + 3-D-Glucosyl-1,2-diacylglycerol in the cytoplasm. 1,2-diacylglycerol 3-glucosyltransferase (EC 2.4.1.157), encoded by Unassigned.
- 3-D-Glucosyl-1,2-diacylglycerol + UDP-glucose <=> UDP + Diglucosyl-diacylglycerol in the cytoplasm. Unassigned (EC 2.4.1.-), encoded by Unassigned.
- Phosphatidylglycerol (didodecanoyl, n-C12:0) + Diglucosyl-diacylglycerol <=> 1,2-Diacyl-sn-glycerol + Glycerophosphoglycoglycerolipid in the cytoplasm. phosphoglycerol transferase (EC 2.7.8.20), encoded by Unassigned.

Subsystem: Glycerolipid metabolism